# Cardiolipin Biosynthesis CL(8:0/16:0/i-21:0/i-24:0) (SMP0314340)

Organism: Mus musculus
Category: Metabolite Pathway / Metabolic

## Description
Cardiolipin (CL) is an important component of the inner mitochondrial membrane where it constitutes about 20% of the total lipid composition. It is essential for the optimal function of numerous enzymes that are involved in mitochondrial energy metabolism (Wikipedia). Cardiolipin biosynthesis occurs mainly in the mitochondria, but there also exists an alternative synthesis route for CDP-diacylglycerol that takes place in the endoplasmic reticulum. This second route may supplement this pathway. All membrane-localized enzymes are coloured dark green in the image. First, dihydroxyacetone phosphate (or glycerone phosphate) from glycolysis is used by the cytosolic enzyme glycerol-3-phosphate dehydrogenase [NAD(+)] to synthesize sn-glycerol 3-phosphate. Second, the mitochondrial outer membrane enzyme glycerol-3-phosphate acyltransferase esterifies an acyl-group to the sn-1 position of sn-glycerol 3-phosphate to form 1-acyl-sn-glycerol 3-phosphate (lysophosphatidic acid or LPA). Third, the enzyme 1-acyl-sn-glycerol-3-phosphate acyltransferase converts LPA into phosphatidic acid (PA or 1,2-diacyl-sn-glycerol 3-phosphate) by esterifying an acyl-group to the sn-2 position of the glycerol backbone. PA is then transferred to the inner mitochondrial membrane to continue cardiolipin synthesis. Fourth, magnesium-dependent phosphatidate cytidylyltransferase catalyzes the conversion of PA into CDP-diacylglycerol. Fifth, CDP-diacylglycerol--glycerol-3-phosphate 3-phosphatidyltransferase synthesizes phosphatidylglycerophosphate (PGP). Sixth, phosphatidylglycerophosphatase and protein-tyrosine phosphatase dephosphorylates PGP to form phosphatidylglycerol (PG). Last, cardiolipin synthase catalyzes the synthesis of cardiolipin by transferring a phosphatidyl group from a second CDP-diacylglycerol to PG. It requires a divalent metal cation cofactor.

## References
PMID 3027100, PMID 3755721, PMID 3015943, PMID 1721057, PMID 16682971, PMID 16141072